Methionine and cysteine metabolism in Staphylococcus aureus 08BA02176
Subsystem of AGORA2 Staphylococcus aureus 08BA02176, a genome-scale metabolic model of Staphylococcus aureus 08BA02176, version 2.01. It holds 19 reactions and 21 genes.

reaction | equation | compartment | EC | gene rule | PMID
5MTHCYST: Methyltransferase | 5 Methyltetrahydropteroyltri L glutamate + S-Adenosyl-L-homocysteine + H+ <=> S-Adenosyl-L-methionine + Tetrahydropteroyltri L glutamate | cytosol | 2.1.1.- | C248_RS02040 | -
AHCYSNS_r: S-adenosylhomocysteine nucleosidase reversible | S-Adenosyl-L-homocysteine + H2O <=> Adenine + S-Ribosyl-L-homocysteine | cytosol | 3.2.2.9 | C248_RS08200 and C248_RS08200 | -
RHCCE: S-ribosylhomocysteine cleavage enzyme | S-Ribosyl-L-homocysteine => 4,5-dihydroxy-2,3-pentanedione + L-homocysteine | cytosol | 4.4.1.21 | C248_RS10775 | -
CYSTS: Cystathionine Beta-Synthase | L-homocysteine + L-serine => L-cystathionine + H2O | cytosol | 4.2.1.22 | 1229492.3.495_8.peg or 1229492.3.549_5.peg | -
CYSTGL: Cystathionine G-Lyase | L-cystathionine + H2O => 2-Oxobutanoate + L-cysteine + Ammonium | cytosol | 4.4.1.1 | C248_RS02495 | -
SHSL4r: O-succinylhomoserine lyase (elimination), reversible | H2O + O-Succinyl-L-homoserine <=> 2-Oxobutanoate + H+ + Ammonium + Succinate | cytosol | 4.2.99.9 | C248_RS02055 | -
SHSL1r: O-succinylhomoserine lyase reversible | L-cysteine + O-Succinyl-L-homoserine <=> L-cystathionine + H+ + Succinate | cytosol | 4.2.99.9 | C248_RS02055 | -
CYSTL: cystathionine b-lyase | L-cystathionine + H2O => L-homocysteine + Ammonium + Pyruvate | cytosol | 4.4.1.8 | 1229492.3.407_18.peg | -
METS: Methionine Synthase | 5-Methyltetrahydrofolate + L-homocysteine => H+ + L-methionine + 5,6,7,8-Tetrahydrofolate | cytosol | 2.1.1.13 | - | -
METAT: Methionine Adenosyltransferase | ATP + H2O + L-methionine => S-Adenosyl-L-methionine + phosphate + Diphosphate | cytosol | 2.5.1.6 | C248_RS09180 | -
METSOXR1r: L-methionine-S-oxide reductase, reversible | L-Methionine Sulfoxide + Reduced thioredoxin <=> H2O + L-methionine + Oxidized thioredoxin | cytosol | 1.8.4.13, 1.8.4.14 | C248_RS13650 or C248_RS07295 | -
CYSS3r: cysteine synthase (Thiosulfate) | O-Acetyl-L-serine + Reduced thioredoxin + thiosulfate(2-) <=> Acetate + L-cysteine + H+ + Sulfite + Oxidized thioredoxin | cytosol | 2.5.1.47 | C248_RS00490 or C248_RS02805 | -
CYSDS: Cysteine Desulfhydrase | L-cysteine + H2O => Hydrogen sulfide + Ammonium + Pyruvate | cytosol | 4.4.1.1 | C248_RS02495 or C248_RS02050 | -
CYSS: cysteine synthase | O-Acetyl-L-serine + Hydrogen sulfide => Acetate + L-cysteine + H+ | cytosol | 2.5.1.47 | 1229492.3.495_8.peg or 1229492.3.549_5.peg | -
METB1: O-Acetyl-L-homoserine succinate-lyase (adding cysteine) | O-Acetyl-L-homoserine + L-cysteine => Acetate + L-cystathionine + H+ | cytosol | 2.5.1.48 | 1229492.3.408.peg | -
MTHPTGHM: 5 methyltetrahydropteroyltriglutamate homocysteine S methyltransferase | 5 Methyltetrahydropteroyltri L glutamate + L-homocysteine => L-methionine + Tetrahydropteroyltri L glutamate | cytosol | 2.1.1.14 | 1229492.3.405_18.peg | -
HSERTA: homoserine O-trans-acetylase | Acetyl-CoA + L-homoserine <=> O-Acetyl-L-homoserine + CoA | cytosol | 2.3.1.31 | 1229492.3.12.peg | -
SERATi: Serine acetyltransferase (EC 2.3.1.30) | Acetyl-CoA + L-serine => O-Acetyl-L-serine + CoA | cytosol | 2.3.1.30 | 1229492.3.1358_3.peg or 1229492.3.565_1.peg | -
r0060: L-Serine Ammonia-Lyase Ec:4.3.1.17 | L-serine => Ammonium + Pyruvate | cytosol | 4.3.1.17 | C248_RS12935 and C248_RS12940 | -

Genes: C248_RS02040, C248_RS08200, C248_RS02495, C248_RS02050, 1229492.3.495_8.peg, 1229492.3.549_5.peg, C248_RS00490, C248_RS02805, 1229492.3.407_18.peg, 1229492.3.12.peg, C248_RS09180, 1229492.3.408.peg, C248_RS13650, C248_RS07295, 1229492.3.405_18.peg, C248_RS10775, 1229492.3.1358_3.peg, 1229492.3.565_1.peg, C248_RS02055, C248_RS12935, C248_RS12940